# De Novo Triacylglycerol Biosynthesis TG(i-24:0/17:0/i-13:0) (SMP0111757, PW112800)

Organism: Bos taurus
Category: Metabolic

## Description
A triglyceride (TG, triacylglycerol, TAG, or triacylglyceride) is an ester derived from glycerol and three fatty acids. Triglycerides are the main constituents of body fat in humans and other animals, as well as vegetable fat. They are also present in the blood to enable the bidirectional transference of adipose fat and blood glucose from the liver, and are a major component of human skin oils (Wikipedia). De novo biosynthesis of triglycerides is also known as the phosphatidic acid pathway, and it is mainly associated with the liver and adipose tissue. All membrane-localized enzymes are coloured dark green in the image. First, dihydroxyacetone phosphate (or glycerone phosphate) from glycolysis is used by the cytosolic enzyme glycerol-3-phosphate dehydrogenase [NAD(+)] to synthesize sn-glycerol 3-phosphate. Second, the mitochondrial outer membrane enzyme glycerol-3-phosphate acyltransferase esterifies an acyl-group to the sn-1 position of sn-glycerol 3-phosphate to form 1-acyl-sn-glycerol 3-phosphate (lysophosphatidic acid or LPA). The next three steps are localized to the endoplasmic reticulum membrane. The enzyme 1-acyl-sn-glycerol-3-phosphate acyltransferase converts LPA into phosphatidic acid (1,2-diacyl-sn-glycerol 3-phosphate) by esterifying an acyl-group to the sn-2 position of the glycerol backbone. Next, magnesium-dependent phosphatidate phosphatase catalyzes the conversion of phosphatidic acid into diacylglycerol. Last, the enzyme diacylglycerol O-acyltransferase synthesizes triacylglycerol from diacylglycerol and a fatty acyl-CoA.

## Reactions
1. NADH + Dihydroxyacetone phosphate + Hydrogen Ion => NAD + Glycerol 3-phosphate; catalyst: Glycerol-3-phosphate dehydrogenase [NAD(+)], cytoplasmic (GPD1)
2. Isotetracosanoyl-CoA + Glycerol 3-phosphate => Coenzyme A + LPA(i-24:0/0:0); catalyst: Dihydroxyacetone phosphate acyltransferase (GNPAT)
3. Transport: LPA(i-24:0/0:0) [Mitochondrial Outer Membrane] => LPA(i-24:0/0:0) [Endoplasmic Reticulum Membrane]
4. Heptadecanoyl-CoA + LPA(i-24:0/0:0) => Coenzyme A + PA(i-24:0/17:0); catalyst: 1-acyl-sn-glycerol-3-phosphate acyltransferase alpha (AGPAT1)
5. PA(i-24:0/17:0) + Water => DG(i-24:0/17:0/0:0) + Phosphate; catalyst: Lipin 1 (LPIN1)
6. DG(i-24:0/17:0/0:0) + Isotridecanoyl-CoA => Coenzyme A + TG(i-24:0/17:0/i-13:0); catalyst: Diacylglycerol O-acyltransferase 1 (DGAT1)

## Linked pathways
Glycolysis via Dihydroxyacetone phosphate

## Proteins
Glycerol-3-phosphate dehydrogenase [NAD(+)], cytoplasmic (GPD1, Q5EA88); Dihydroxyacetone phosphate acyltransferase (GNPAT, A4IF87); Lipin 1 (LPIN1, E1BPE8); Diacylglycerol O-acyltransferase 1 (DGAT1, Q8MK44); 1-acyl-sn-glycerol-3-phosphate acyltransferase alpha (AGPAT1, Q95JH2)

## Metabolites
Coenzyme A; DG(i-24:0/17:0/0:0); Dihydroxyacetone phosphate; Glycerol 3-phosphate; Heptadecanoyl-CoA; Hydrogen Ion; Isotetracosanoyl-CoA; Isotridecanoyl-CoA; LPA(i-24:0/0:0); NAD; NADH; PA(i-24:0/17:0); Phosphate; TG(i-24:0/17:0/i-13:0); Water